One subsystem of 180_genome (pavan-kumar-s/community_modelling), a genome-scale metabolic model of an organism or community that the file does not name: 4 reactions and 8 genes.

1. Acetyl-CoA:acetyl-CoA C-acetyltransferase, EC 2.3.1.16, 2.3.1.9
   2 Acetyl-CoA <-> CoA + Acetoacetyl-CoA  (cytosol)
   Genes: NODE_1_477156_478352 or NODE_1_1664651_1663479
   KEGG R00238; MetaNetX MNXR95194

2. butanoyl-CoA:acetyl-CoA C-butanoyltransferase, EC 2.3.1.9, 2.3.1.16
   Acetyl-CoA + Butyryl-CoA <-> CoA + 3-Oxohexanoyl-CoA  (cytosol)
   Genes: NODE_1_1664645_1663482 or NODE_1_477156_478349
   KEGG R01177; MetaNetX MNXR95196

3. Propan-2-ol:NADP+ oxidoreductase, EC 1.1.1.80
   H+ + Acetone + NADPH <-> NADP + 2-Propanol  (cytosol)
   Genes: NODE_1_1748201_1747149
   KEGG R01550; MetaNetX MNXR95712

4. pyruvate ferredoxin oxidoreductase, EC 1.2.7.1
   H+ + CO2 + Acetyl-CoA + 2 Reducedferredoxin <-> Pyruvate + CoA + 2 Oxidizedferredoxin  (cytosol)
   Genes: NODE_1_1650530_1649628 and (NODE_1_1080318_1076797 or NODE_1_1275669_1279175)

Subsystem: isopropanol biosynthesis (engineered)